L-histidine biosynthesis in an organism or community that the file does not name
Subsystem of 1_BLASTP (AuReMe/MeneVal), a genome-scale metabolic model of an organism or community that the file does not name. It holds 10 reactions and 8 genes.
The model file names no subsystems; reactions are grouped by the subsystem or pathway that their identifiers have in BiGG, VMH, KEGG or MetaCyc, so a group may be only a fragment of its pathway.

1. ATP phosphoribosyltransferase (ATPPHOSPHORIBOSYLTRANS-RXN)
   diphosphate + 1-(5-phospho-β-D-ribosyl)-ATP <=> 5-phospho-α-D-ribose 1-diphosphate + ATP  (cytosol)
   Genes: c2546

2. Histidinol-phosphate aminotransferase (HISTAMINOTRANS-RXN)
   2-oxoglutarate + L-histidinol phosphate <=> L-glutamate + 3-(imidazol-4-yl)-2-oxopropyl phosphate  (cytosol)
   Genes: c2548

3. L-Histidinol-phosphate phosphohydrolase (HISTIDPHOS-RXN)
   H2O + L-histidinol phosphate => phosphate + histidinol  (cytosol)
   Genes: c2549

4. Histidinol dehydrogenase (HISTOLDEHYD-RXN)
   histidinol + NAD+ <=> histidinal + NADH + H+  (cytosol)
   Genes: c2547

5. Histidinol dehydrogenase (HISTALDEHYD-RXN)
   histidinal + H2O + NAD+ => L-histidine + 2 H+ + NADH  (cytosol)
   Genes: c2547

6. Phosphoribosyl-ATP pyrophosphohydrolase (HISTPRATPHYD-RXN)
   1-(5-phospho-β-D-ribosyl)-ATP + H2O => diphosphate + 1-(5-phospho-β-D-ribosyl)-AMP + H+  (cytosol)
   Genes: c2553

7. 1-(5-phospho-D-ribosyl)-AMP 1,6-hydrolase (HISTCYCLOHYD-RXN)
   H2O + 1-(5-phospho-β-D-ribosyl)-AMP => 1-(5-phospho-β-D-ribosyl)-5-[(5-phosphoribosylamino)methylideneamino]imidazole-4-carboxamide  (cytosol)
   Genes: c2553

8. 1-(5-phosphoribosyl)-5-[(5- phosphoribosylamino)methylideneamino] imidazole-4-carboxamide isomerase (PRIBFAICARPISOM-RXN)
   1-(5-phospho-β-D-ribosyl)-5-[(5-phosphoribosylamino)methylideneamino]imidazole-4-carboxamide => phosphoribulosylformimino-AICAR-phosphate  (cytosol)
   Genes: c2551

9. Imidazole glycerol phosphate synthase (GLUTAMIDOTRANS-RXN)
   L-glutamine + phosphoribulosylformimino-AICAR-phosphate => D-erythro-1-(imidazol-4-yl)-glycerol 3-phosphate + L-glutamate + 5-amino-1-(5-phospho-D-ribosyl)imidazole-4-carboxamide + H+  (cytosol)
   Genes: (c2552) or (c2550)

10. D-erythro-1-(Imidazol-4-yl)glycerol 3-phosphate hydro-lyase (IMIDPHOSDEHYD-RXN)
   D-erythro-1-(imidazol-4-yl)-glycerol 3-phosphate => 3-(imidazol-4-yl)-2-oxopropyl phosphate + H2O  (cytosol)
   Genes: c2549